Pyruvate metabolism in Saccharomyces cerevisiae S288C
Subsystem of The Consensus Genome-Scale Metabolic Model of Yeast (hongzhonglu/digital_cell_course), a genome-scale metabolic model of Saccharomyces cerevisiae S288C. It holds 17 reactions and 24 genes.

- acetate + ATP + CoA -> acetyl-CoA + AMP + diphosphate in the cytoplasm. acetyl-CoA synthetase (EC 6.2.1.1), encoded by ACS1 [YAL054C] or ACS2 [YLR153C]. PMID 8910545.
- acetyl-CoA + glyoxylate + H2O -> (S)-malate + CoA + H+ in the cytoplasm. malate synthase (EC 2.3.3.9), encoded by DAL7 [YIR031C] or MLS1 [YNL117W].
- acetaldehyde + H2O + NADP(+) -> acetate + 2 H+ + NADPH in the mitochondrion. aldehyde dehydrogenase (acetylaldehyde, NADP) (EC 1.2.1.5), encoded by ALD5 [YER073W] or ALD4 [YOR374W]. PMID 15256563.
- acetate + ATP + CoA -> acetyl-CoA + AMP + diphosphate in the mitochondrion. acetyl-CoA synthetase (EC 6.2.1.1), encoded by ACS1 [YAL054C].
- 2-oxoglutarate + acetyl-CoA + H2O -> CoA + H+ + homocitrate in the mitochondrion. homocitrate synthase (EC 2.3.3.14), encoded by LYS21 [YDL131W] or LYS20 [YDL182W]. MetaNetX ID curated (PR #220)
- 2-oxoglutarate + acetyl-CoA + H2O -> CoA + H+ + homocitrate in the nucleus. homocitrate synthase (EC 2.3.3.14), encoded by LYS21 [YDL131W] or LYS20 [YDL182W]. MetaNetX ID curated (PR #220)
- (S)-malate + NAD -> CO2 + NADH + pyruvate in the mitochondrion. malic enzyme (NAD) (EC 1.1.1.38), encoded by MAE1 [YKL029C]. PMID 9603875, 15491864, 22851014.
- pyruvate + 2-hydroxyglutarate -> (R)-lactate + 2-oxoglutarate in the mitochondrion. (R)-2-hydroxyglutarate:pyruvate oxidoreductase (EC 1.1.99.40), encoded by DLD2 [YDL178W] or DLD3 [YEL071W].
- (R)-lactate + 2 ferricytochrome c -> 2 ferrocytochrome c + pyruvate in the mitochondrion. (R)-lactate:ferricytochrome-c 2-oxidoreductase (EC 1.1.2.4, 1.1.99.-), encoded by (DLD2 [YDL178W] and CYC7 [YEL039C]) or (DLD2 [YDL178W] and CYC1 [YJR048W]). MetaNetX ID curated (PR #220)
- (S)-malate + NADP(+) -> CO2 + NADPH + pyruvate in the mitochondrion. malic enzyme (NADP) (EC 1.1.1.38), encoded by MAE1 [YKL029C]. PMID 9603875, 15491864, 22851014.
- (R)-lactate [cytoplasm] + 2 ferricytochrome c [mitochondrion] -> 2 ferrocytochrome c [mitochondrion] + pyruvate [cytoplasm]. (R)-lactate:ferricytochrome-c 2-oxidoreductase (EC 1.1.2.4, 1.1.99.-), encoded by (DLD1 [YDL174C] and CYC7 [YEL039C]) or (DLD1 [YDL174C] and CYC1 [YJR048W]) or (CYC7 [YEL039C] and DLD3 [YEL071W]) or (DLD3 [YEL071W] and CYC1 [YJR048W]). MetaNetX ID curated (PR #220)
- ATP + bicarbonate + pyruvate -> ADP + H+ + oxaloacetate + phosphate in the cytoplasm. pyruvate carboxylase (EC 6.4.1.1), encoded by PYC2 [YBR218C] or PYC1 [YGL062W].
- (R)-S-lactoylglutathione + H2O -> (R)-lactate + glutathione + H+ in the cytoplasm. hydroxyacylglutathione hydrolase (EC 3.1.2.6), encoded by GLO2 [YDR272W].
- (R)-lactate + H+ <-> H2O + methylglyoxal in the cytoplasm. (R)-lactate hydro-lyase (EC 4.2.1.130), encoded by HSP31 [YDR533C] or SNO4 [YMR322C] or HSP33 [YOR391C] or HSP32 [YPL280W]. added after new annotation (PR #142)
- H+ + methylglyoxal + NADPH -> (S)-lactaldehyde + NADP(+) in the cytoplasm. L-lactaldehyde:NADP+ 1-oxidoreductase (EC 1.1.1.-, 1.1.1.21, 1.1.1.265, 1.1.1.283), encoded by GRE3 [YHR104W] or GRE2 [YOL151W]. PMID 12722185.
- (S)-lactaldehyde + H2O + NAD -> (S)-lactate + 2 H+ + NADH in the cytoplasm. lactaldehyde dehydrogenase, encoded by GRE2 [YOL151W]. PMID 3908097.
- glutathione + methylglyoxal -> (R)-S-lactoylglutathione in the cytoplasm. lactoylglutathione lyase (EC 4.4.1.5), encoded by GLO1 [YML004C].